# Oxidative phosphorylation - Rhodococcus pyridinivorans TG9
KEGG pathway rby00190
Organism: Rhodococcus pyridinivorans TG9 (Prokaryotes > Bacteria > Actinomycetota > Rhodococcus)
Projected from a reference pathway through KEGG orthologs, so not all of it need apply to this organism.
Class: Metabolism > Energy metabolism

[Reactions]
  Succinate + Quinone => Fumarate + Hydroquinone. Quinone + Succinate <=> Hydroquinone + Fumarate (R02164, EC 1.3.5.1). Catalysed by succinate dehydrogenase flavoprotein subunit: CEJ39_18930, CEJ39_16205; succinate dehydrogenase iron-sulfur subunit: CEJ39_18935, CEJ39_16200; succinate dehydrogenase cytochrome b subunit: sdhC (CEJ39_18920); succinate dehydrogenase membrane anchor subunit: CEJ39_18925.
  Ubiquinone + NADH + H+ => Ubiquinol + NAD+. Ubiquinone + NADH + H+ + 4 H+ <=> Ubiquinol + NAD+ + 4 H+ (R11945, EC 7.1.1.2). Catalysed by NADH-quinone oxidoreductase subunit A: CEJ39_15910; NADH-quinone oxidoreductase subunit B: CEJ39_15905; NADH-quinone oxidoreductase subunit C: CEJ39_15900; NADH-quinone oxidoreductase subunit D: CEJ39_15895; NADH-quinone oxidoreductase subunit F: CEJ39_15890; NADH-quinone oxidoreductase subunit G: CEJ39_15885; NADH-quinone oxidoreductase subunit H: CEJ39_15880; NADH-quinone oxidoreductase subunit I: CEJ39_15875; NADH-quinone oxidoreductase subunit J: CEJ39_15870; NADH-quinone oxidoreductase subunit K: CEJ39_15865; NADH-quinone oxidoreductase subunit L: CEJ39_15860; NADH-quinone oxidoreductase subunit M: CEJ39_15855; NADH-quinone oxidoreductase subunit N: CEJ39_15850.

[Other genes on the map]
  CEJ39_00790: FAD-dependent oxidoreductase [K03885; EC 1.6.5.9]
  CEJ39_15195: NADH dehydrogenase family protein [K03885; EC 1.6.5.9]
  CEJ39_00555: FAD-dependent oxidoreductase [K03885; EC 1.6.5.9]
  CEJ39_07935: dehydrogenase [K03885; EC 1.6.5.9]
  CEJ39_16610: menaquinol-cytochrome C reductase [K03890; EC 7.1.1.8]
  CEJ39_16615: cytochrome bc complex cytochrome b subunit [K03891; EC 7.1.1.8]
  CEJ39_16605: cytochrome C [K03889; EC 7.1.1.8]
  CEJ39_13305: protoheme IX farnesyltransferase [K02257; EC 2.5.1.141]
  CEJ39_16630: cytochrome C oxidase subunit IV [K27109; EC 7.1.1.9]
  CEJ39_16600: heme-copper oxidase subunit III [K02276; EC 7.1.1.9]
  ctaD (CEJ39_09610): cytochrome c oxidase subunit I [K02274; EC 7.1.1.9]
  ctaD (CEJ39_17885): cytochrome c oxidase subunit I [K02274; EC 7.1.1.9]
  ctaD (CEJ39_01285): cytochrome ubiquinol oxidase subunit I [K02274; EC 7.1.1.9]
  CEJ39_16635: cytochrome C oxidase subunit II [K02275; EC 7.1.1.9]
  CEJ39_13320: heme A synthase [K02259; EC 1.17.99.9]
  CEJ39_06360: cytochrome ubiquinol oxidase subunit I [K00425; EC 7.1.1.7]
  cydB (CEJ39_06365): cytochrome d ubiquinol oxidase subunit II [K00426; EC 7.1.1.7]
  CEJ39_10565: ATP synthase subunit alpha [K02111; EC 7.1.2.2, 7.2.2.1]
  atpD (CEJ39_10575): F0F1 ATP synthase subunit beta [K02112; EC 7.1.2.2, 7.2.2.1]
  CEJ39_10570: F0F1 ATP synthase subunit gamma [K02115]
  CEJ39_10560: F0F1 ATP synthase subunit delta [K02113]
  CEJ39_10580: F0F1 ATP synthase subunit epsilon [K02114]
  atpB (CEJ39_10545): ATP synthase F0 subunit A [K02108]
  CEJ39_10555: F0F1 ATP synthase subunit B [K02109]
  CEJ39_10550: ATP F0F1 synthase subunit C [K02110]
  CEJ39_05025: inorganic pyrophosphatase [K01507; EC 3.6.1.1]
  CEJ39_17565: RNA degradosome polyphosphate kinase [K00937; EC 2.7.4.1]
  ppk2 (CEJ39_17415): polyphosphate kinase 2 [K22468; EC 2.7.4.34]

[Modules complete in this genome]
  Succinate dehydrogenase, prokaryotes (M00149)
  Cytochrome bc1 complex respiratory unit (M00151)
  Cytochrome c oxidase, prokaryotes (M00155)
  F-type ATPase, prokaryotes and chloroplasts (M00157)
